A KEGG organism pathway
Organism: Bifidobacterium longum subsp. longum JCM 1217 (Prokaryotes > Bacteria > Actinomycetota > Bifidobacterium)
Genes are placed on KEGG's reference pathway by orthology. The organism may not use every step.

Genes:
  BLLJ_0318: ribonuclease III [K03685; EC 3.1.26.3]
  BLLJ_0994: hypothetical protein [K13288; EC 3.1.-.-]
  BLLJ_1538: oligoribonuclease [K13288; EC 3.1.-.-]

The pathway described above: Ribosome biogenesis in eukaryotes - Bifidobacterium longum subsp. longum JCM 1217
KEGG pathway blm03008
Class: Genetic Information Processing > Translation
